A KEGG organism pathway
Organism: Pseudomonas sp. KUIN-1 (Prokaryotes > Bacteria > other Gammaproteobacteria > Pseudomonas)
Derived from the reference map by orthology, which does not show that the pathway is active here.

Reactions:
- 4-Hydroxy-3-methoxy-benzaldehyde => Vanillate. 4-Hydroxy-3-methoxy-benzaldehyde + NAD+ + H2O <=> Vanillate + NADH + H+ (R05699, EC 1.2.1.67). Catalysed by vanillin dehydrogenase: KUIN1_27190.
- Vanillate => 3,4-Dihydroxybenzoate. Vanillate + Oxygen + NADH + H+ <=> 3,4-Dihydroxybenzoate + NAD+ + H2O + Formaldehyde (R05274, EC 1.14.13.82). Catalysed by vanillate monooxygenase: KUIN1_26820; vanillate monooxygenase ferredoxin subunit: KUIN1_26830.
- 4-Hydroxybenzaldehyde => 4-Hydroxybenzoate. 4-Hydroxybenzaldehyde + NAD+ + H2O <=> 4-Hydroxybenzoate + NADH + H+ (R01293, EC 1.2.1.28). Catalysed by benzaldehyde dehydrogenase (NAD): KUIN1_27280.
- Benzaldehyde => Benzoate. Benzaldehyde + NAD+ + H2O <=> Benzoate + NADH + H+ (R01419, EC 1.2.1.28). Catalysed by benzaldehyde dehydrogenase (NAD): KUIN1_27280.
- Phenol => 4-Hydroxybenzoate. 4-Hydroxybenzoate <=> Phenol + CO2 (R01238, EC 4.1.1.61). Catalysed by flavin prenyltransferase: ubiX (KUIN1_06450).
- Crotonoyl-CoA => (S)-3-Hydroxybutanoyl-CoA. (S)-3-Hydroxybutanoyl-CoA <=> Crotonoyl-CoA + H2O (R03026, EC 4.2.1.17). Catalysed by enoyl-CoA hydratase: KUIN1_29490.
- Benzonitrile => Benzoate. Benzonitrile + 2 H2O <=> Benzoate + Ammonia (R05591, EC 3.5.5.1). Catalysed by nitrilase: KUIN1_00070.
- Benzamide => Benzoate. Benzamide + H2O <=> Benzoate + Ammonia (R05590, EC 3.5.1.4). Catalysed by amidase: KUIN1_22030, KUIN1_22580, KUIN1_42680.

This pathway is Aminobenzoate degradation - Pseudomonas sp. KUIN-1.
KEGG pathway psku00627
Class: Metabolism > Xenobiotics biodegradation and metabolism
